Alcohol metabolism in Homo sapiens
Subsystem of S1SBMLmodel (stellaprins/Human1_RPE-PR), a genome-scale metabolic model of Homo sapiens. It holds 7 reactions and 10 genes.

1. ALCD2yf Ethanol + NADP+ --> Acetaldehyde + NADPH + H+, EC 1.1.1.2
   NADP + Ethanol -> H + NADPH + Acetaldehyde  (cytosol)
   Genes: AKR1A1

2. ACALDtm Acetaldehyde diffusion into mitochondrion
   Acetaldehyde [mitochondrion] <-> Acetaldehyde [cytosol]
   Genes: N/A

3. ALDD2x Acetaldehyde + NAD+ + H2O --> Acetate + NADH + H+, EC 1.2.1.3
   H2O + NAD + Acetaldehyde -> 2 H + NADH + Acetate  (cytosol)
   Genes: ALDH7A1 or ALDH9A1

4. ACS ATP + Acetate + CoA --> AMP + Diphosphate + Acetyl-CoA, EC 6.2.1.1
   ATP + CoA + Acetate -> Acetyl-CoA + AMP + Diphosphate  (cytosol)
   Genes: ACSS2

5. ALCD2if Ethanol + NAD+ --> Acetaldehyde + NADH + H+, EC 1.1.1.1
   NAD + Ethanol -> H + NADH + Acetaldehyde  (cytosol)
   Genes: ADH1C and ADH5

6. ALDD2xm Acetaldehyde + NAD+ + H2O --> Acetate + NADH + H+, EC 1.2.1.3
   H2O + NAD + Acetaldehyde -> 2 H + NADH + Acetate  (mitochondrion)
   Genes: ALDH1B1 or ALDH3A2 or ALDH7A1 or ALDH9A1

7. ACSm ATP + Acetate + CoA --> AMP + Diphosphate + Acetyl-CoA, EC 6.2.1.1
   ATP + CoA + Acetate -> Acetyl-CoA + AMP + Diphosphate  (mitochondrion)
   Genes: ACSS1

Genes: AKR1A1, ADH1C, ADH5, N/A, ALDH1B1, ALDH3A2, ALDH7A1, ALDH9A1, ACSS1, ACSS2